Pathway: Propanoate metabolism - Actinomyces sp. 432
KEGG pathway actz00640
Organism: Actinomyces sp. 432 (Prokaryotes > Bacteria > Actinomycetota > Actinomyces)
Projected from a reference pathway through KEGG orthologs, so not all of it need apply to this organism.
Only part of this genome's gene assignments is listed here.
Class: Metabolism > Carbohydrate metabolism

## Reactions
3-Oxopropanoate => Acetyl-CoA. 3-Oxopropanoate + CoA + NAD+ <=> Acetyl-CoA + CO2 + NADH + H+ (R00705, EC 1.2.1.18, 1.2.1.27). Catalysed by malonate-semialdehyde dehydrogenase (acetylating) / methylmalonate-semialdehyde dehydrogenase: mmsA (CWT12_10025).
3-Oxopropanoate => Acetyl-CoA. 3-Oxopropanoate + CoA + NADP+ <=> Acetyl-CoA + CO2 + NADPH + H+ (R00706, EC 1.2.1.18). Catalysed by malonate-semialdehyde dehydrogenase (acetylating) / methylmalonate-semialdehyde dehydrogenase: mmsA.
Propanoyl-CoA => (S)-Methylmalonyl-CoA. ATP + Propanoyl-CoA + HCO3- <=> ADP + Orthophosphate + (S)-Methylmalonyl-CoA (R01859, EC 6.4.1.3). Catalysed by propionyl-CoA carboxylase beta subunit: CWT12_05695.
(Z)-But-2-ene-1,2,3-tricarboxylate <=> (2S,3R)-3-Hydroxybutane-1,2,3-tricarboxylate. (2S,3R)-3-Hydroxybutane-1,2,3-tricarboxylate <=> (Z)-But-2-ene-1,2,3-tricarboxylate + H2O (R04425, EC 4.2.1.99). Catalysed by aconitate hydratase A / 2-methylisocitrate dehydratase: acnA (CWT12_04920).
Propanoyl-CoA => 2-Oxobutanoate. 2 Oxidized ferredoxin + 2-Oxobutanoate + CoA <=> 2 Reduced ferredoxin + Propanoyl-CoA + CO2 + 2 H+ (R01199, EC 1.2.7.1). Catalysed by pyruvate ferredoxin oxidoreductase alpha subunit: porA (CWT12_04930); pyruvate ferredoxin oxidoreductase beta subunit: CWT12_04935; pyruvate ferredoxin oxidoreductase gamma subunit: CWT12_04925.
Propanoyl phosphate <=> Propanoyl-CoA. Propanoyl-CoA + Orthophosphate <=> Propanoyl phosphate + CoA (R00921, EC 2.3.1.8). Catalysed by phosphate acetyltransferase: CWT12_10080.
2-Oxobutanoate <=> Propanoyl-CoA. 2-Oxobutanoate + CoA <=> Propanoyl-CoA + Formate (R06987, EC 2.3.1.54). Catalysed by formate C-acetyltransferase: CWT12_06130.
Enzyme N6-(dihydrolipoyl)lysine => Enzyme N6-(lipoyl)lysine. Enzyme N6-(dihydrolipoyl)lysine + NAD+ <=> Enzyme N6-(lipoyl)lysine + NADH + H+ (R07618, EC 1.8.1.4). Catalysed by dihydrolipoyl dehydrogenase: lpdA (CWT12_06155).
Propanoate <=> Propanoyl phosphate. ATP + Propanoate <=> ADP + Propanoyl phosphate (R01353, EC 2.7.2.1). Catalysed by acetate kinase: CWT12_10085.
(S)-Methylmalonate semialdehyde => Propanoyl-CoA. (S)-Methylmalonate semialdehyde + CoA + NAD+ <=> Propanoyl-CoA + CO2 + NADH + H+ (R00935, EC 1.2.1.27). Catalysed by malonate-semialdehyde dehydrogenase (acetylating) / methylmalonate-semialdehyde dehydrogenase: mmsA.
2-Hydroxybutanoic acid <=> 2-Oxobutanoate. 2-Hydroxybutanoic acid + NAD+ <=> 2-Oxobutanoate + NADH + H+ (R01000, EC 1.1.1.27). Catalysed by L-lactate dehydrogenase: CWT12_03705.
